# One carbon pool by folate - Bifidobacterium catenulatum subsp. puerorum PV20-2
KEGG pathway bka00670
Organism: Bifidobacterium catenulatum subsp. puerorum PV20-2 (Prokaryotes > Bacteria > Actinomycetota > Bifidobacterium)
Genes are placed on KEGG's reference pathway by orthology. The organism may not use every step.
Only part of this genome's gene assignments is listed here.
Class: Metabolism > Metabolism of cofactors and vitamins

## Reactions
  S-Adenosyl-L-homocysteine => L-Homocysteine. S-Adenosyl-L-homocysteine + H2O <=> Adenosine + L-Homocysteine (R00192, EC 3.13.2.1). Catalysed by adenosylhomocysteinase: AH68_02010.
  5,10-Methylenetetrahydrofolate <=> Dihydrofolate. dUMP + 5,10-Methylenetetrahydrofolate <=> Dihydrofolate + dTMP (R02101, EC 2.1.1.45). Catalysed by thymidylate synthase: AH68_02185.
  10-Formyltetrahydrofolate <=> Tetrahydrofolate. 10-Formyltetrahydrofolate + 1-(5'-Phosphoribosyl)-5-amino-4-imidazolecarboxamide <=> Tetrahydrofolate + 1-(5'-Phosphoribosyl)-5-formamido-4-imidazolecarboxamide (R04560, EC 2.1.2.3). Catalysed by phosphoribosylaminoimidazolecarboxamide formyltransferase / IMP cyclohydrolase: purH (AH68_05920).

## Other genes on the map
  AH68_06410: dihydrolipoamide dehydrogenase [K00382; EC 1.8.1.4]
